Gut microbiome atlas model msp_0157: Sulfur metabolism
Organism: Klebsiella aerogenes (metagenomic species pangenome msp_0157)
5 reactions.
The model file names no subsystems; reactions are grouped by the subsystem or pathway that their identifiers have in BiGG, VMH, KEGG or MetaCyc, so a group may be only a fragment of its pathway.

1. 3'-Phospho-5'-adenylyl sulfate 3'(2')-phosphohydrolase (rxn00360), EC 3.1.3.7
   H2O + 3-phosphoadenylylsulfate => Phosphate + H+ + APS  (cytosol)

2. Sulfur:oxygen oxidoreductase (rxn00565), EC 1.13.11.18
   H2O + O2 + S => H+ + Sulfite  (cytosol)

3. hydrogen-sulfide:NADP+ oxidoreductase (rxn00623), EC 1.8.1.2, 1.8.2.2
   3 NADPH + 4 H+ + Sulfite => 3 H2O + 3 NADP + H2S  (cytosol)

4. L-Homocysteine hydrogen-sulfide-lyase (deaminating) (rxn00949), EC 4.4.1.2
   H2O + Homocysteine => NH3 + 2-Oxobutyrate + H2S  (cytosol)

5. thiosulfate:6-decylubiquinone oxidoreductase (rxn04961), EC 1.8.5.2
   2 H+ + 2 H2S2O3 + Decylubiquinone <=> Tetrathionate + Decylubiquinol  (cytosol)